One subsystem of iNS937 (AdrianoSilva19/Lipid_GEM), a genome-scale metabolic model of an organism or community that the file does not name: 6 reactions and 5 genes.

1. phosphoglycerate kinase, chloroplast, EC 2.7.2.3
   3-Phospho-D-glyceroyl phosphate + ADP <-> 3-Phospho-D-glycerate + ATP  (H)
   Genes: evm.model.NODE_4591_length_67890_cov_35.572189.13 or NSV4U003916.m.20735 or evm.model.NODE_12007_length_9317_cov_45.658474.2

2. phosphoglycerate kinase, EC 2.7.2.3
   3-Phospho-D-glycerate + ATP <-> 3-Phospho-D-glyceroyl phosphate + ADP  (cytoplasm)
   Genes: NSV4U003916.m.20735

3. phosphoglycerate kinase, mitochondrial, EC 2.7.2.3
   3-Phospho-D-glyceroyl phosphate + ADP <-> 3-Phospho-D-glycerate + ATP  (mitochondrion)

4. pyruvate kinase, EC 2.7.1.40
   ADP + H+ + Phosphoenolpyruvate -> ATP + Pyruvate  (cytoplasm)
   Genes: evm.model.NODE_1518_length_14276_cov_25.418045.3

5. pyruvate kinase, mitochondrial, EC 2.7.1.40
   ADP + H+ + Phosphoenolpyruvate -> ATP + Pyruvate  (mitochondrion)
   Genes: evm.model.NODE_1518_length_14276_cov_25.418045.3

6. triosephosphate isomerase, EC 5.3.1.1
   Dihydroxyacetone phosphate <-> D-glyceraldehyde 3-phosphate  (H)
   Genes: evm.model.NODE_14507_length_122425_cov_25.969965.35

Genes: evm.model.NODE_4591_length_67890_cov_35.572189.13, NSV4U003916.m.20735, evm.model.NODE_12007_length_9317_cov_45.658474.2, evm.model.NODE_1518_length_14276_cov_25.418045.3, evm.model.NODE_14507_length_122425_cov_25.969965.35

Subsystem: Glycolysis / Gluconeogenesis;Carbon fixation